One subsystem of eco_can_v1 (matthewmoore1/Limonene-Project), a genome-scale metabolic model of Escherichia coli str. K-12 substr. MG1655: 7 reactions and 2 genes.
The model file names no subsystems; reactions are grouped by the subsystem or pathway that their identifiers have in BiGG, VMH, KEGG or MetaCyc, so a group may be only a fragment of its pathway.

1. L-alanine reversible transport via proton symport (periplasm)
   L-Alanine [periplasm] + H+ [periplasm] <-> L-Alanine [cytoplasm] + H+ [cytoplasm]

2. L-aspartate transport in via proton symport (periplasm) reversible
   L-Aspartate [periplasm] + H+ [periplasm] <-> L-Aspartate [cytoplasm] + H+ [cytoplasm]

3. cytidine transport in via proton symport, reversible (periplasm)
   Cytidine [periplasm] + H+ [periplasm] <-> Cytidine [cytoplasm] + H+ [cytoplasm]
   Genes: xapB

4. glycine reversible transport via proton symport (periplasm)
   Glycine [periplasm] + H+ [periplasm] <-> Glycine [cytoplasm] + H+ [cytoplasm]

5. thymidine transport in via proton symport, reversible (periplasm)
   H+ [periplasm] + Thymidine [periplasm] <-> H+ [cytoplasm] + Thymidine [cytoplasm]
   Genes: xapB

6. uracil transport in via proton symport, reversible (periplasm)
   H+ [periplasm] + Uracil [periplasm] <-> H+ [cytoplasm] + Uracil [cytoplasm]
   Genes: rutG

7. uridine transport in via proton symport, reversible (periplasm)
   H+ [periplasm] + Uridine [periplasm] <-> H+ [cytoplasm] + Uridine [cytoplasm]
   Genes: xapB

Subsystem: Transport, periplasmatic